Pentose phosphate pathway in an organism or community that the file does not name
Subsystem of 1496.2548.PATRIC.KEGGprot.bhi (csbl/cdifficile_diet_interactions), a genome-scale metabolic model of an organism or community that the file does not name. It holds 16 reactions and 34 genes.
The model file names no subsystems; reactions are grouped by the subsystem or pathway that their identifiers have in BiGG, VMH, KEGG or MetaCyc, so a group may be only a fragment of its pathway.
Identifiers like cdc:CD196_2876 are KEGG genes, often of other species, which seem to stand in for this genome's matching genes.

1. ATP:(R)-glycerate 2-phosphotransferase, EC 2.7.1.-, 2.7.1.165, 2.7.1.31
   Glycerate + ATP ⇌ 2-Phospho-D-glycerate + ADP + H+  (cytosol)
   Genes: cdc:CD196_2876 or caer:CSV91_07250

2. Ribokinase, EC 2.7.1.15
   D-Ribose + ATP ⇌ ribose-5-phosphate + ADP + H+  (cytosol)
   Genes: mbj:KQ51_01759 or pvl:AOB99_08105 or cdc:CD196_0315

3. 5-phosphoribose pyrophosphorylase, EC 2.7.6.1
   ATP + ribose-5-phosphate ⇌ PRPP + AMP + H+  (cytosol)
   Genes: cdf:CD630_35140

4. 5-phosphoribose isomerase, EC 5.3.1.6
   ribose-5-phosphate ⇌ D-Ribulose5-phosphate  (cytosol)
   Genes: cdf:CD630_34800 or cdf:CD630_23200 or hor:Hore_17930

5. Phosphogluconate Dehydrogenase (Decarboxylating), EC 1.1.1.351, 1.1.1.44
   6-Phospho-D-gluconate + NADP ⇌ NADPH + CO2 + D-Ribulose5-phosphate  (cytosol)
   Genes: mkr:MKOR_00050

6. Erythrose-4-Phosphate Epimerase, EC 5.1.3.1
   D-Ribulose5-phosphate ⇌ D-Xylulose5-phosphate  (cytosol)
   Genes: cdf:CD630_23190 or ciu:G4D55_19145 or cdf:CD630_25750

7. Transketolase, EC 2.2.1.1
   D-Xylulose5-phosphate + alpha-D-Ribose 5-phosphate ⇌ Glyceraldehyde3-phosphate + Sedoheptulose7-phosphate  (cytosol)
   Genes: rfa:A3L23_04943 or apv:Apar_0129 or cdf:CD630_23210 or cdf:CD630_34600 or cdf:CD630_34590 or cdf:CD630_23220

8. D-Fructose 6-phosphate:D-glyceraldehyde-3-phosphate glycolaldehyde transferase, EC 2.2.1.1
   D-Xylulose5-phosphate + D-Erythrose4-phosphate ⇌ Glyceraldehyde3-phosphate + 6-O-phosphonato-beta-D-fructofuranose  (cytosol)
   Genes: rfa:A3L23_04943 or apv:Apar_0129 or cdf:CD630_23210 or cdf:CD630_34600 or cdf:CD630_34590 or cdf:CD630_23220

9. 2-Deoxy-D-Ribose-5-Phosphate Acetaldehyde-Lyase (D-Glyceraldehyde-3-Phosphate-Forming), EC 4.1.2.4
   deoxyribose-5-phosphate ⇌ Acetaldehyde + Glyceraldehyde3-phosphate  (cytosol)
   Genes: cdf:CD630_15020

10. 2-Dehydro-3-Deoxy-D-Gluconate-6-Phosphate D-Glyceraldehyde-3-Phosphate-Lyase, EC 4.1.2.-, 4.1.2.14
   2-Keto-3-deoxy-6-phosphogluconate ⇌ Pyruvate + Glyceraldehyde3-phosphate  (cytosol)
   Genes: cdc:CD196_3441 or str:Sterm_0677

11. Transaldolase, EC 2.2.1.2
   Glyceraldehyde3-phosphate + Sedoheptulose7-phosphate ⇌ D-fructose-6-phosphate + D-Erythrose4-phosphate  (cytosol)
   Genes: pbq:C3V37_00130 or jeh:EJN90_09355 or cdc:CD196_2172

12. D-Arabino-Hex-3-Ulose-6-Phosphate Isomerase, EC 5.3.1.27
   D-arabino-6-Phospho-hex-3-ulose ⇌ 6-O-phosphonato-beta-D-fructofuranose  (cytosol)
   Genes: mfv:Mfer_1158 or metz:METMT2_0695 or ast:Asulf_00165

13. ATP:2-dehydro-3-deoxy-D-gluconate 6-phosphotransferase, EC 2.7.1.45
   2-keto-3-deoxygluconate + ATP ⇌ 2-Dehydro-3-deoxy-D-galactonate 6-phosphate + ADP + H+  (cytosol)
   Genes: cdc:CD196_3453

14. Phosphoglucomutase, EC 5.4.2.2, 5.4.2.7
   Ribose 1-phosphate ⇌ alpha-D-Ribose 5-phosphate  (cytosol)
   Genes: cdc:CD196_1499 or cdc:CD196_1083 or cdf:CD630_12230 or salx:SALLE_v1c03860 or cdc:CD196_2621

15. 2-Deoxy-D-ribose 1-phosphate 1,5-phosphomutase, EC 5.4.2.7
   deoxyribose-1-phosphate ⇌ deoxyribose-5-phosphate  (cytosol)
   Genes: cdc:CD196_1083 or cdf:CD630_12230

16. Deoxyribokinase, EC 2.7.1.15
   deoxyribose-5-phosphate + ADP + H+ ⇌ Thyminose + ATP  (cytosol)
   Genes: mbj:KQ51_01759 or pvl:AOB99_08105 or cdc:CD196_0315

Genes: cdc:CD196_2876, caer:CSV91_07250, mbj:KQ51_01759, pvl:AOB99_08105, cdc:CD196_0315, rfa:A3L23_04943, apv:Apar_0129, cdf:CD630_23210, cdf:CD630_34600, cdf:CD630_34590, cdf:CD630_23220, cdf:CD630_35140, mfv:Mfer_1158, metz:METMT2_0695, ast:Asulf_00165, cdc:CD196_3453, cdf:CD630_15020, cdc:CD196_3441, str:Sterm_0677, cdf:CD630_34800, cdf:CD630_23200, hor:Hore_17930, mkr:MKOR_00050, pbq:C3V37_00130, jeh:EJN90_09355, cdc:CD196_2172, cdf:CD630_23190, ciu:G4D55_19145, cdf:CD630_25750, cdc:CD196_1499, cdc:CD196_1083, cdf:CD630_12230, salx:SALLE_v1c03860, cdc:CD196_2621